PWY-8279 in an organism or community that the file does not name
Subsystem of A_muciniphila_BAA835 (cumbof/muODE), a genome-scale metabolic model of an organism or community that the file does not name. It holds 113 reactions and 8 genes.

1. Butanoate:CoA ligase (AMP-forming) (rxn00873_c0), EC 6.2.1.2, 6.2.1.3
   ATP + CoA + Butyrate -> PPi + H+ + AMP + Butyryl-CoA  (cytosol)
   KEGG R01176; MetaNetX MNXR106852

2. Palmitate:CoA ligase (AMP-forming) (rxn00947_c0), EC 6.2.1.2, 6.2.1.3
   ATP + CoA + Palmitate -> PPi + H+ + AMP + Palmitoyl-CoA  (cytosol)
   KEGG R01280; MetaNetX MNXR99153

3. FACOAL140(ISO) (rxn05247_c0), EC 6.2.1.2, 6.2.1.3
   ATP + CoA + fa1 -> PPi + AMP + fa1coa  (cytosol)

4. FACOAL150(anteiso) (rxn05248_c0), EC 6.2.1.2, 6.2.1.3
   ATP + CoA + fa4 -> PPi + AMP + fa4coa  (cytosol)

5. FACOAL150(ISO) (rxn05249_c0), EC 6.2.1.2, 6.2.1.3
   ATP + CoA + fa3 -> PPi + AMP + fa3coa  (cytosol)

6. FACOAL160(ISO) (rxn05250_c0), EC 6.2.1.2, 6.2.1.3
   ATP + CoA + fa6 -> PPi + AMP + fa6coa  (cytosol)

7. FACOAL170(anteiso) (rxn05251_c0), EC 6.2.1.2, 6.2.1.3
   ATP + CoA + fa12 -> PPi + AMP + fa12coa  (cytosol)

8. FACOAL170(ISO) (rxn05252_c0), EC 6.2.1.2, 6.2.1.3
   ATP + CoA + fa11 -> PPi + AMP + fa11coa  (cytosol)

9. (3R)-3-Hydroxybutanoyl-[acyl-carrier-protein] hydro-lyase (rxn05329_c0), EC 4.2.1.59
   (R)-3-Hydroxybutanoyl-[acyl-carrier protein] -> H2O + But-2-enoyl-[acyl-carrier protein]  (cytosol)
   Genes: NC_010655_1_1928
   KEGG R04428; MetaNetX MNXR94886

10. Butyryl-[acyl-carrier protein]:malonyl-CoA C-acyltransferase(decarboxylating, oxoacyl- and enoyl-reducing and thioester-hydrolysing) (rxn05353_c0), EC 1.3.1.10, 1.3.1.104, 1.3.1.39
   H+ + NADPH + But-2-enoyl-[acyl-carrier protein] -> NADP + Butyryl-ACP  (cytosol)
   Genes: NC_010655_1_1645
   KEGG R04430; MetaNetX MNXR108884

11. butyryl-[acyl-carrier protein]:malonyl-[acyl-carrier-protein] C-acyltransferase (decarboxylating) (rxn05346_c0), EC 2.3.1.179, 2.3.1.41
   H+ + Butyryl-ACP + Malonyl-acyl-carrierprotein- -> CO2 + 3-Oxohexanoyl-[acp] + ACP  (cytosol)
   Genes: NC_010655_1_1329 or NC_010655_1_635
   KEGG R04952; MetaNetX MNXR109245

12. (3R)-3-Hydroxyhexanoyl-[acyl-carrier-protein]:NADP+ oxidoreductase (rxn05337_c0), EC 1.1.1.100
   NADP + D-3-Hydroxyhexanoyl-[acp] <-> H+ + NADPH + 3-Oxohexanoyl-[acp]  (cytosol)
   KEGG R04953; MetaNetX MNXR94952

13. 3-hydroxyacyl-[acyl-carrier-protein] dehydratase (n-C4:0) (rxn07981_c0), EC 4.2.1.59
   (R)-3-Hydroxyacyl-[acyl-carrier protein] <-> H2O + But-2-enoyl-[acyl-carrier protein]  (cytosol)
   Genes: NC_010655_1_1928

14. (3R)-3-Hydroxybutanoyl-[acyl-carrier-protein] hydro-lyase (rxn05330_c0), EC 4.2.1.59
   D-3-Hydroxyhexanoyl-[acp] <-> H2O + (2E)-Hexenoyl-[acp]  (cytosol)
   Genes: NC_010655_1_1928
   KEGG R04954; MetaNetX MNXR94887

15. Hexanoyl-[acyl-carrier protein]:oxoacyl- and enoyl-reducing and thioester-hydrolysing) (rxn05357_c0), EC 1.3.1.10, 1.3.1.104, 1.3.1.39
   H+ + NADPH + (2E)-Hexenoyl-[acp] -> NADP + Hexanoyl-ACP  (cytosol)
   Genes: NC_010655_1_1645
   KEGG R04956; MetaNetX MNXR109247

16. hexanoyl-[acyl-carrier protein]:malonyl-[acyl-carrier-protein] C-acyltransferase (decarboxylating) (rxn05350_c0), EC 2.3.1.179, 2.3.1.41
   H+ + Hexanoyl-ACP + Malonyl-acyl-carrierprotein- -> CO2 + 3-oxooctanoyl-acp + ACP  (cytosol)
   Genes: NC_010655_1_1329 or NC_010655_1_635
   KEGG R04957; MetaNetX MNXR109248

17. (3R)-3-Hydroxyoctanoyl-[acyl-carrier-protein]:NADP+ oxidoreductase (rxn05341_c0), EC 1.1.1.100
   NADP + (R)-3-Hydroxyoctanoyl-[acyl-carrier protein] <-> H+ + NADPH + 3-oxooctanoyl-acp  (cytosol)
   KEGG R04536; MetaNetX MNXR94953

18. (3R)-3-Hydroxypalmitoyl-[acyl-carrier-protein] hydro-lyase (rxn05332_c0), EC 4.2.1.59
   R-3-hydroxypalmitoyl-acyl-carrierprotein- <-> H2O + (2E)-Hexadecenoyl-[acp]  (cytosol)
   Genes: NC_010655_1_1928
   KEGG R04544; MetaNetX MNXR94881

19. Hexadecanoyl-[acyl-carrier protein:malonyl-CoA C-acyltransferase(decarboxylating, oxoacyl- and enoyl-reducing and thioester-hydrolysing) (rxn05354_c0), EC 1.3.1.10, 1.3.1.104, 1.3.1.39
   H+ + NADPH + (2E)-Hexadecenoyl-[acp] -> NADP + hexadecanoyl-acp  (cytosol)
   Genes: NC_010655_1_1645
   KEGG R04970; MetaNetX MNXR109259

20. trans hexadecenoyl-[acp] reductase (NADPH, B-specific) (rxn08393_c0), EC 1.3.1.10, 1.3.1.104, 1.3.1.39
   H+ + NADPH + (2E)-Hexadecenoyl-[acp] <-> NADP + Palmitoyl-ACP  (cytosol)
   Genes: NC_010655_1_1645

21. 3-oxoacyl-[acyl-carrier-protein] synthase (n-C18:0) (rxn08001_c0), EC 2.3.1.179, 2.3.1.41
   H+ + Malonyl-acyl-carrierprotein- + Palmitoyl-ACP -> CO2 + ACP + 3-Oxooctadecanoyl-[acyl-carrier protein]  (cytosol)
   Genes: NC_010655_1_1329

22. 3-oxoacyl-[acyl-carrier-protein] reductase (n-C18:0) (rxn07992_c0), EC 1.1.1.100
   H+ + NADPH + 3-Oxooctadecanoyl-[acyl-carrier protein] <-> NADP + R-3-Hydroxyoctadecanoyl-acyl-carrierprotein-  (cytosol)

23. 3-hydroxyacyl-[acyl-carrier-protein] dehydratase (n-C18:0) (rxn07979_c0), EC 4.2.1.59
   R-3-Hydroxyoctadecanoyl-acyl-carrierprotein- -> H2O + trans-octadec-2-enoyl-[acyl-carrier protein]  (cytosol)
   Genes: NC_010655_1_1928
   KEGG R07764; MetaNetX MNXR94883

24. (3R)-3-Hydroxybutanoyl-[acyl-carrier-protein] hydro-lyase (rxn05334_c0), EC 4.2.1.59
   (R)-3-Hydroxyoctanoyl-[acyl-carrier protein] -> H2O + (2E)-Octenoyl-[acp]  (cytosol)
   Genes: NC_010655_1_1928
   KEGG R04537; MetaNetX MNXR94888

25. Octanoyl-[acyl-carrier protein]:malonyl-CoA C-acyltransferase(decarboxylating, oxoacyl- and enoyl-reducing and thioester-hydrolysing) (rxn05352_c0), EC 1.3.1.10, 1.3.1.104, 1.3.1.39
   H+ + NADPH + (2E)-Octenoyl-[acp] -> NADP + Octanoyl-ACP  (cytosol)
   Genes: NC_010655_1_1645
   KEGG R04959; MetaNetX MNXR109250

26. Octanoyl-[acyl-carrier protein]:malonyl-[acyl-carrier-protein] C-acyltransferase (decarboxylating) (rxn05343_c0), EC 2.3.1.179, 2.3.1.41
   H+ + Octanoyl-ACP + Malonyl-acyl-carrierprotein- -> CO2 + 3-oxodecanoyl-acp + ACP  (cytosol)
   Genes: NC_010655_1_1329 or NC_010655_1_635
   KEGG R04960; MetaNetX MNXR109251

27. (3R)-3-Hydroxydecanoyl-[acyl-carrier-protein]:NADP+ oxidoreductase (rxn05338_c0), EC 1.1.1.100
   H+ + NADPH + 3-oxodecanoyl-acp -> NADP + (R)-3-Hydroxydecanoyl-[acyl-carrier protein]  (cytosol)
   KEGG R04534; MetaNetX MNXR94941

28. (3R)-3-Hydroxybutanoyl-[acyl-carrier-protein] hydro-lyase (rxn05333_c0), EC 4.2.1.59
   (R)-3-Hydroxydecanoyl-[acyl-carrier protein] <-> H2O + (2E)-Decenoyl-[acp]  (cytosol)
   Genes: NC_010655_1_1928
   KEGG R04535; MetaNetX MNXR94876

29. Decanoyl-[acyl-carrier protein]:malonyl-CoA C-acyltransferase(decarboxylating, oxoacyl- and enoyl-reducing and thioester-hydrolysing) (rxn05356_c0), EC 1.3.1.10, 1.3.1.104, 1.3.1.39
   H+ + NADPH + (2E)-Decenoyl-[acp] -> NADP + Decanoyl-ACP  (cytosol)
   Genes: NC_010655_1_1645
   KEGG R04962; MetaNetX MNXR109253

30. Decanoyl-[acyl-carrier protein]:malonyl-[acyl-carrier-protein] C-acyltransferase (decarboxylating) (rxn05348_c0), EC 2.3.1.179, 2.3.1.41
   H+ + Decanoyl-ACP + Malonyl-acyl-carrierprotein- -> CO2 + 3-oxododecanoyl-acp + ACP  (cytosol)
   Genes: NC_010655_1_1329 or NC_010655_1_635
   KEGG R04963; MetaNetX MNXR109254

31. (3R)-3-Hydroxydodecanoyl-[acyl-carrier-protein]:NADP+ oxidoreductase (rxn05340_c0), EC 1.1.1.100
   NADP + D-3-Hydroxydodecanoyl-[acp] <-> H+ + NADPH + 3-oxododecanoyl-acp  (cytosol)
   KEGG R04964; MetaNetX MNXR94942

32. fatty-acyl-ACP hydrolase (rxn08433_c0), EC 3.1.2.14
   H2O + Decanoyl-ACP -> H+ + ACP + Decanoate  (cytosol)
   KEGG R08158; MetaNetX MNXR111735

33. fatty-acid--CoA ligase (decanoate), peroxisomal (rxn09453_c0), EC 6.2.1.2, 6.2.1.3
   ATP + CoA + Decanoate -> PPi + H+ + AMP + Decanoyl-CoA  (cytosol)
   MetaNetX MNXR118203

34. fatty-acyl-ACP hydrolase (rxn08438_c0), EC 3.1.2.14
   H2O + Octanoyl-ACP -> H+ + ACP + octanoate  (cytosol)
   KEGG R08157; MetaNetX MNXR111734

35. octanoyl-CoA ligase (rxn09444_c0), EC 6.2.1.2, 6.2.1.3
   ATP + CoA + octanoate -> PPi + H+ + AMP + Octanoyl-CoA  (cytosol)
   MetaNetX MNXR99205

36. (3R)-3-Hydroxypalmitoyl-[acyl-carrier-protein] hydro-lyase (rxn05335_c0), EC 4.2.1.59
   HMA <-> H2O + (2E)-Tetradecenoyl-[acp]  (cytosol)
   Genes: NC_010655_1_1928
   KEGG R04568; MetaNetX MNXR94879

37. Tetradecanoyl-[acyl-carrier protein]:malonyl-CoA C-acyltransferase(decarboxylating, oxoacyl- and enoyl-reducing and thioester-hydrolysing) (rxn05351_c0), EC 1.3.1.10, 1.3.1.104, 1.3.1.39
   H+ + NADPH + (2E)-Tetradecenoyl-[acp] -> NADP + Myristoyl-ACP  (cytosol)
   Genes: NC_010655_1_1645
   KEGG R04967; MetaNetX MNXR109256

38. Tetradecanoyl-[acyl-carrier protein]:malonyl-[acyl-carrier-protein] C-acyltransferase (decarboxylating) (rxn05344_c0), EC 2.3.1.179, 2.3.1.41
   H+ + Myristoyl-ACP + Malonyl-acyl-carrierprotein- -> CO2 + 3-oxohexadecanoyl-acp + ACP  (cytosol)
   Genes: NC_010655_1_1329 or NC_010655_1_635
   KEGG R04968; MetaNetX MNXR109257

39. (3R)-3-Hydroxypalmitoyl-[acyl-carrier-protein]:NADP+ oxidoreductase (rxn05336_c0), EC 1.1.1.100
   NADP + R-3-hydroxypalmitoyl-acyl-carrierprotein- <-> H+ + NADPH + 3-oxohexadecanoyl-acp  (cytosol)
   KEGG R04543; MetaNetX MNXR94946

40. fatty-acyl-ACP hydrolase (rxn08434_c0), EC 3.1.2.14
   H2O + Myristoyl-ACP -> H+ + ACP + Myristic acid  (cytosol)
   KEGG R08159; MetaNetX MNXR111736

41. acyl-coenzyme A ligase (rxn05736_c0), EC 6.2.1.2, 6.2.1.3
   ATP + CoA + Myristic acid -> PPi + H+ + AMP + Myristoyl-CoA  (cytosol)

42. (3R)-3-Hydroxybutanoyl-[acyl-carrier protein]:NADP+ oxidoreductase (rxn05339_c0), EC 1.1.1.100
   NADP + (R)-3-Hydroxybutanoyl-[acyl-carrier protein] <-> H+ + NADPH + Acetoacetyl-ACP  (cytosol)
   KEGG R04533; MetaNetX MNXR94951

43. (3R)-3-Hydroxytetradecanoyl-[acyl-carrier-protein]:NADP+ oxidoreductase (rxn05342_c0), EC 1.1.1.100
   NADP + HMA <-> H+ + NADPH + 3-oxotetradecanoyl-acp  (cytosol)
   KEGG R04566; MetaNetX MNXR94944

44. Acyl-[acyl-carrier-protein]:malonyl-[acyl-carrier-protein] C-acyltransferase (decarboxylating) (rxn05347_c0), EC 2.3.1.179, 2.3.1.41
   H+ + Malonyl-acyl-carrierprotein- + Acetyl-ACP -> CO2 + Acetoacetyl-ACP + ACP  (cytosol)
   Genes: NC_010655_1_1329 or NC_010655_1_635
   KEGG R04355; MetaNetX MNXR100912

45. Dodecanoyl-[acyl-carrier protein]: malonyl-CoA C-acyltransferase(decarboxylating, oxoacyl- and enoyl-reducing and thioester-hydrolysing) (rxn05355_c0), EC 1.3.1.10, 1.3.1.104, 1.3.1.39
   H+ + NADPH + (2E)-Dodecenoyl-[acp] -> NADP + Dodecanoyl-ACP  (cytosol)
   Genes: NC_010655_1_1645
   KEGG R04725; MetaNetX MNXR109081

46. dodecanoyl-[acyl-carrier-protein]:malonyl-[acyl-carrier-protein] C-acyltransferase (decarboxylating) (rxn05345_c0), EC 2.3.1.179, 2.3.1.41
   H+ + Dodecanoyl-ACP + Malonyl-acyl-carrierprotein- -> CO2 + 3-oxotetradecanoyl-acp + ACP  (cytosol)
   Genes: NC_010655_1_1329 or NC_010655_1_635
   KEGG R04726; MetaNetX MNXR109082

47. Dodecanoyl-[acyl-carrier-protein] hydrolase (rxn06556_c0), EC 3.1.2.21
   H2O + Dodecanoyl-ACP -> H+ + ACP + ddca  (cytosol)
   Genes: NC_010655_1_1087 or NC_010655_1_1099 or NC_010655_1_1849 or NC_010655_1_879
   KEGG R04014; MetaNetX MNXR108591

48. acyl-coenzyme A ligase (rxn09452_c0), EC 6.2.1.2, 6.2.1.3
   ATP + CoA + ddca -> PPi + H+ + AMP + Lauroyl-CoA  (cytosol)
   MetaNetX MNXR120051

49. 4-methyl-3-oxo-hexanoyl-ACP:NADP+ oxidoreductase (rxn05360_c0), EC 1.1.1.100
   H+ + NADPH + 4-methyl-3-oxo-hexanoyl-ACP <-> NADP + 4-methyl-3-hydroxy-hexanoyl-ACP  (cytosol)

50. 6-methyl-3-oxo-octanoyl-ACP:NADP+ oxidoreductase (rxn05364_c0), EC 1.1.1.100
   H+ + NADPH + 6-methyl-3-oxo-octanoyl-ACP <-> NADP + 6-methyl-3-hydroxy-octanoyl-ACP  (cytosol)

51. 8-methyl-3-oxo-decanoyl-ACP:NADP+ oxidoreductase (rxn05368_c0), EC 1.1.1.100
   H+ + NADPH + 8-methyl-3-oxo-decanoyl-ACP <-> NADP + 8-methyl-3-hydroxy-decanoyl-ACP  (cytosol)

52. 10-methyl-3-oxo-dodecanoyl-ACP:NADP+ oxidoreductase (rxn05372_c0), EC 1.1.1.100
   H+ + NADPH + 10-methyl-3-oxo-dodecanoyl-ACP <-> NADP + 10-methyl-3-hydroxy-dodecanoyl-ACP  (cytosol)

53. 12-methyl-3-oxo-tetra-decanoyl-ACP:NADP+ oxidoreductase (rxn05376_c0), EC 1.1.1.100
   H+ + NADPH + 12-methyl-3-oxo-tetra-decanoyl-ACP <-> NADP + 12-methyl-3-hydroxy-tetra-decanoyl-ACP  (cytosol)

54. 14-methyl-3-oxo-hexa-decanoyl-ACP:NADP+ oxidoreductase (rxn05380_c0), EC 1.1.1.100
   H+ + NADPH + 14-methyl-3-oxo-hexa-decanoyl-ACP <-> NADP + 14-methyl-3-hydroxy-hexa-decanoyl-ACP  (cytosol)

55. 5-methyl-3-oxo-hexanoyl-ACP:NADP+ oxidoreductase (rxn05385_c0), EC 1.1.1.100
   H+ + NADPH + 5-methyl-3-oxo-hexanoyl-ACP <-> NADP + 5-methyl-3-hydroxy-hexanoyl-ACP  (cytosol)

56. 7-methyl-3-oxo-octanoyl-ACP:NADP+ oxidoreductase (rxn05389_c0), EC 1.1.1.100
   H+ + NADPH + 7-methyl-3-oxo-octanoyl-ACP <-> NADP + 7-methyl-3-hydroxy-octanoyl-ACP  (cytosol)

57. 9-methyl-3-oxo-decanoyl-ACP:NADP+ oxidoreductase (rxn05393_c0), EC 1.1.1.100
   H+ + NADPH + 9-methyl-3-oxo-decanoyl-ACP <-> NADP + 9-methyl-3-hydroxy-decanoyl-ACP  (cytosol)

58. 11-methyl-3-oxo-dodecanoyl-ACP:NADP+ oxidoreductase (rxn05397_c0), EC 1.1.1.100
   H+ + NADPH + 11-methyl-3-oxo-dodecanoyl-ACP <-> NADP + 11-methyl-3-hydroxy-dodecanoyl-ACP  (cytosol)

59. 13-methyl-3-oxo-tetra-decanoyl-ACP:NADP+ oxidoreductase (rxn05401_c0), EC 1.1.1.100
   H+ + NADPH + 13-methyl-3-oxo-tetra-decanoyl-ACP <-> NADP + 13-methyl-3-hydroxy-tetra-decanoyl-ACP  (cytosol)

60. 15-methyl-3-oxo-hexa-decanoyl-ACP:NADP+ oxidoreductase (rxn05405_c0), EC 1.1.1.100
   H+ + NADPH + 15-methyl-3-oxo-hexa-decanoyl-ACP <-> NADP + 15-methyl-3-hydroxy-hexa-decanoyl-ACP  (cytosol)

61. 4-methyl-3-oxo-pentanoyl-ACP:NADP+ oxidoreductase (rxn05410_c0), EC 1.1.1.100
   H+ + NADPH + 4-methyl-3-oxo-pentanoyl-ACP <-> NADP + 4-methyl-3-hydroxy-pentanoyl-ACP  (cytosol)

62. 6-methyl-3-oxo-heptanoyl-ACP:NADP+ oxidoreductase (rxn05414_c0), EC 1.1.1.100
   H+ + NADPH + 6-methyl-3-oxo-heptanoyl-ACP <-> NADP + 6-methyl-3-hydroxy-heptanoyl-ACP  (cytosol)

63. 8-methyl-3-oxo-nonanoyl-ACP:NADP+ oxidoreductase (rxn05418_c0), EC 1.1.1.100
   H+ + NADPH + 8-methyl-3-oxo-nonanoyl-ACP <-> NADP + 8-methyl-3-hydroxy-nonanoyl-ACP  (cytosol)

64. 10-methyl-3-oxo-undecanoyl-ACP:NADP+ oxidoreductase (rxn05422_c0), EC 1.1.1.100
   H+ + NADPH + 10-methyl-3-oxo-undecanoyl-ACP <-> NADP + 10-methyl-3-hydroxy-undecanoyl-ACP  (cytosol)

65. 12-methyl-3-oxo-tridecanoyl-ACP:NADP+ oxidoreductase (rxn05426_c0), EC 1.1.1.100
   H+ + NADPH + 12-methyl-3-oxo-tridecanoyl-ACP <-> NADP + 12-methyl-3-hydroxy-tridecanoyl-ACP  (cytosol)

66. 14-methyl-3-oxo-pentadecanoyl-ACP:NADP+ oxidoreductase (rxn05430_c0), EC 1.1.1.100
   H+ + NADPH + 14-methyl-3-oxo-pentadecanoyl-ACP <-> NADP + 14-methyl-3-hydroxy-pentadecanoyl-ACP  (cytosol)

67. 3-Hydroxyoctodecanoyl-ACP:NADP+ oxidoreductase (rxn05461_c0), EC 1.1.1.100
   H+ + NADPH + 3-Oxooctodecanoyl-ACP <-> NADP + 3-Hydroxyoctodecanoyl-ACP  (cytosol)

68. Acyl-[acyl-carrier protein]:NADP+ oxidoreductase (A-specific) (rxn05995_c0), EC 1.3.1.10, 1.3.1.104, 1.3.1.39
   H+ + NADPH + trans-2,3-Dehydroacyl-[acyl-carrier protein] -> NADP + Acyl-[acyl-carrier protein]  (cytosol)
   Genes: NC_010655_1_1645
   KEGG R01404; MetaNetX MNXR106971

69. (3R)-3-Hydroxypalmitoyl-[acyl-carrier protein] hydro-lyase (rxn06698_c0), EC 4.2.1.59
   R-3-hydroxypalmitoyl-acyl-carrierprotein- <-> H2O + 2-Hexadecenoyl-[acyl-carrier protein]  (cytosol)
   Genes: NC_010655_1_1928

70. 3-oxoacyl-[acyl-carrier-protein] synthase (n-C12:1) (rxn07997_c0), EC 2.3.1.179, 2.3.1.41
   H+ + Malonyl-acyl-carrierprotein- + cis-dec-3-enoyl-[acyl-carrier protein] -> CO2 + ACP + 3-oxo-cis-dodec-5-enoyl-[acyl-carrier protein]  (cytosol)
   Genes: NC_010655_1_1329

71. 3-oxoacyl-[acyl-carrier-protein] reductase (n-C12:1) (rxn07987_c0), EC 1.1.1.100
   H+ + NADPH + 3-oxo-cis-dodec-5-enoyl-[acyl-carrier protein] <-> NADP + (R)-3-hydroxy-cis-dodec-5-enoyl-[acyl-carrier protein]  (cytosol)

72. 3-hydroxyacyl-[acyl-carrier-protein] dehydratase (n-C12:1) (rxn07976_c0), EC 4.2.1.59
   (R)-3-hydroxy-cis-dodec-5-enoyl-[acyl-carrier protein] -> H2O + trans-3-cis-5-dodecenoyl-[acyl-carrier protein]  (cytosol)
   Genes: NC_010655_1_1928

73. enoyl-[acyl-carrier-protein] reductase (NADPH) (n-C12:1) (rxn08387_c0), EC 1.3.1.10, 1.3.1.104, 1.3.1.39
   H+ + NADPH + trans-3-cis-5-dodecenoyl-[acyl-carrier protein] <-> NADP + cis-dodec-5-enoyl-[acyl-carrier protein]  (cytosol)
   Genes: NC_010655_1_1645

74. 3-oxoacyl-[acyl-carrier-protein] synthase (n-C14:1) (rxn07998_c0), EC 2.3.1.179, 2.3.1.41
   H+ + Malonyl-acyl-carrierprotein- + cis-dodec-5-enoyl-[acyl-carrier protein] -> CO2 + ACP + 3-oxo-cis-myristol-7-eoyl-[acyl-carrier protein]  (cytosol)
   Genes: NC_010655_1_1329

75. 3-oxoacyl-[acyl-carrier-protein] reductase (n-C14:1) (rxn07989_c0), EC 1.1.1.100
   H+ + NADPH + 3-oxo-cis-myristol-7-eoyl-[acyl-carrier protein] <-> NADP + (R)-3-hydroxy-cis-myristol-7-eoyl-[acyl-carrier protein]  (cytosol)

76. 3-hydroxyacyl-[acyl-carrier-protein] dehydratase (n-C14:1) (rxn07977_c0), EC 4.2.1.59
   (R)-3-hydroxy-cis-myristol-7-eoyl-[acyl-carrier protein] -> H2O + trans-3-cis-7-myristoleoyl-[acyl-carrier protein]  (cytosol)
   Genes: NC_010655_1_1928

77. enoyl-[acyl-carrier-protein] reductase (NADPH) (n-C14:1) (rxn08391_c0), EC 1.3.1.10, 1.3.1.104, 1.3.1.39
   H+ + NADPH + trans-3-cis-7-myristoleoyl-[acyl-carrier protein] <-> NADP + Tetradecenoyl-ACP  (cytosol)
   Genes: NC_010655_1_1645

78. 3-oxoacyl-[acyl-carrier-protein] synthase (n-C16:1) (rxn08000_c0), EC 2.3.1.179, 2.3.1.41
   H+ + Malonyl-acyl-carrierprotein- + Tetradecenoyl-ACP -> CO2 + ACP + 3-oxo-cis-palm-9-eoyl-[acyl-carrier protein]  (cytosol)
   Genes: NC_010655_1_1329

79. 3-oxoacyl-[acyl-carrier-protein] reductase (n-C16:1) (rxn07991_c0), EC 1.1.1.100
   H+ + NADPH + 3-oxo-cis-palm-9-eoyl-[acyl-carrier protein] <-> NADP + (R)-3-hydroxy-cis-palm-9-eoyl-[acyl-carrier protein]  (cytosol)

80. 3-hydroxyacyl-[acyl-carrier-protein] dehydratase (n-C16:1) (rxn07978_c0), EC 4.2.1.59
   (R)-3-hydroxy-cis-palm-9-eoyl-[acyl-carrier protein] -> H2O + trans-3-cis-9-palmitoleoyl-[acyl-carrier protein]  (cytosol)
   Genes: NC_010655_1_1928

81. enoyl-[acyl-carrier-protein] reductase (NADPH) (n-C16:1) (rxn08395_c0), EC 1.3.1.10, 1.3.1.104, 1.3.1.39
   H+ + NADPH + trans-3-cis-9-palmitoleoyl-[acyl-carrier protein] <-> NADP + Hexadecenoyl-ACP  (cytosol)
   Genes: NC_010655_1_1645

82. 3-oxoacyl-[acyl-carrier-protein] synthase (n-C18:1) (rxn08002_c0), EC 2.3.1.179, 2.3.1.41
   H+ + Malonyl-acyl-carrierprotein- + Hexadecenoyl-ACP -> CO2 + ACP + 3-oxo-cis-vacc-11-enoyl-[acyl-carrier protein]  (cytosol)
   Genes: NC_010655_1_1329

83. 3-oxoacyl-[acyl-carrier-protein] reductase (n-C18:1) (rxn07993_c0), EC 1.1.1.100
   H+ + NADPH + 3-oxo-cis-vacc-11-enoyl-[acyl-carrier protein] <-> NADP + (R)-3-hydroxy-cis-vacc-11-enoyl-[acyl-carrier protein]  (cytosol)

84. 3-hydroxyacyl-[acyl-carrier-protein] dehydratase (n-C18:1) (rxn07980_c0), EC 4.2.1.59
   (R)-3-hydroxy-cis-vacc-11-enoyl-[acyl-carrier protein] -> H2O + trans-3-cis-11-vacceoyl-[acyl-carrier protein]  (cytosol)
   Genes: NC_010655_1_1928

85. enoyl-[acyl-carrier-protein] reductase (NADPH) (n-C18:1) (rxn08399_c0), EC 1.3.1.10, 1.3.1.104, 1.3.1.39
   H+ + NADPH + trans-3-cis-11-vacceoyl-[acyl-carrier protein] <-> NADP + Octadecenoyl-ACP  (cytosol)
   Genes: NC_010655_1_1645

86. fatty-acid-CoA ligase (decanoate transport via vectoral Co-A coupling) (rxn08448_c0), EC 6.2.1.2, 6.2.1.3
   ATP [cytosol] + CoA [cytosol] + H+ [extracellular space] + Decanoate [extracellular space] -> PPi [cytosol] + 2 H+ [cytosol] + AMP [cytosol] + Decanoyl-CoA [cytosol]

87. fatty-acid-CoA ligase (dodecanoate transport via vectoral Co-A coupling) (rxn08449_c0), EC 6.2.1.2, 6.2.1.3
   ATP [cytosol] + CoA [cytosol] + H+ [extracellular space] + ddca [extracellular space] -> PPi [cytosol] + 2 H+ [cytosol] + AMP [cytosol] + Lauroyl-CoA [cytosol]

88. fatty-acid-CoA ligase (tetradecanoate transport via vectoral Co-A coupling) (rxn08450_c0), EC 6.2.1.2, 6.2.1.3
   ATP [cytosol] + CoA [cytosol] + H+ [extracellular space] + Myristic acid [extracellular space] -> PPi [cytosol] + 2 H+ [cytosol] + AMP [cytosol] + Myristoyl-CoA [cytosol]

89. fatty-acid-CoA ligase (tetradecenoate transport via vectoral Co-A coupling) (rxn08451_c0), EC 6.2.1.2, 6.2.1.3
   ATP [cytosol] + CoA [cytosol] + H+ [extracellular space] + tetradecenoate [extracellular space] -> PPi [cytosol] + H+ [cytosol] + AMP [cytosol] + Tetradecenoyl-CoA [cytosol]

90. fatty-acid-CoA ligase (hexadecanoate transport via vectoral Co-A coupling) (rxn08452_c0), EC 6.2.1.2, 6.2.1.3
   ATP [cytosol] + CoA [cytosol] + H+ [extracellular space] + Palmitate [extracellular space] -> PPi [cytosol] + 2 H+ [cytosol] + AMP [cytosol] + Palmitoyl-CoA [cytosol]

91. fatty-acid-CoA ligase (hexadecenoate transport via vectoral Co-A coupling) (rxn08453_c0), EC 6.2.1.2, 6.2.1.3
   ATP [cytosol] + CoA [cytosol] + H+ [extracellular space] + hexadecenoate [extracellular space] -> PPi [cytosol] + H+ [cytosol] + AMP [cytosol] + Hexadecenoyl-CoA [cytosol]

92. fatty-acid-CoA ligase (octadecanoate transport via vectoral Co-A coupling) (rxn08454_c0), EC 6.2.1.2, 6.2.1.3
   ATP [cytosol] + CoA [cytosol] + H+ [extracellular space] + ocdca [extracellular space] -> PPi [cytosol] + 2 H+ [cytosol] + AMP [cytosol] + strcoa [cytosol]

93. fatty-acid-CoA ligase (octadecenoate transport via vectoral Co-A coupling) (rxn08455_c0), EC 6.2.1.2, 6.2.1.3
   ATP [cytosol] + CoA [cytosol] + H+ [extracellular space] + octadecenoate [extracellular space] -> PPi [cytosol] + H+ [cytosol] + AMP [cytosol] + Octadecenoyl-CoA [cytosol]

94. fatty-acid-CoA ligase (hexanoate transport via vectoral Co-A coupling) (rxn08456_c0), EC 6.2.1.2, 6.2.1.3
   ATP [cytosol] + CoA [cytosol] + H+ [extracellular space] + Hexanoate [extracellular space] -> PPi [cytosol] + 2 H+ [cytosol] + AMP [cytosol] + Hexanoyl-CoA [cytosol]

95. fatty-acid-CoA ligase (octanoate transport via vectoral Co-A coupling) (rxn08457_c0), EC 6.2.1.2, 6.2.1.3
   ATP [cytosol] + CoA [cytosol] + H+ [extracellular space] + octanoate [extracellular space] -> PPi [cytosol] + 2 H+ [cytosol] + AMP [cytosol] + Octanoyl-CoA [cytosol]

96. fatty-acid--CoA ligase (octadecynoate) (rxn09447_c0), EC 6.2.1.2, 6.2.1.3
   ATP + CoA + octadecynoate -> PPi + AMP + Octadecynoyl-CoA  (cytosol)

97. fatty-acyl-ACP hydrolase (rxn09456_c0), EC 3.1.2.14
   H2O + Octadecanoyl-ACP -> H+ + ACP + ocdca  (cytosol)

98. acyl-coenzyme A ligase (rxn09449_c0), EC 6.2.1.2, 6.2.1.3
   ATP + CoA + ocdca -> PPi + H+ + AMP + strcoa  (cytosol)
   MetaNetX MNXR99164

99. fatty-acid--CoA ligase (Iso-C16:1) (rxn10019_c0), EC 6.2.1.2, 6.2.1.3
   ATP + CoA + Fatty acid (Iso-C16:1) <-> PPi + H+ + AMP + Iso-C16:1 CoA  (cytosol)

100. fatty-acid--CoA ligase (anteiso-C17:1) (rxn10020_c0), EC 6.2.1.2, 6.2.1.3
   ATP + CoA + Fatty acid (Anteiso-C17:1) <-> PPi + H+ + AMP + Anteiso-C17:1 CoA  (cytosol)

101. fatty-acid--CoA ligase (Iso-C17:1) (rxn10021_c0), EC 6.2.1.2, 6.2.1.3
   ATP + CoA + Fatty acid (Iso-C17:1) <-> PPi + H+ + AMP + Iso-C17:1 CoA  (cytosol)

102. fatty-acid--CoA ligase (Iso-C14:0) (rxn10404_c0), EC 6.2.1.2, 6.2.1.3
   ATP + CoA + fa1 -> PPi + AMP + Iso-C14:0 CoA  (cytosol)

103. fatty-acid--CoA ligase (anteiso-C15:0) (rxn10405_c0), EC 6.2.1.2, 6.2.1.3
   ATP + CoA + fa4 -> PPi + AMP + Anteiso-C15:0 CoA  (cytosol)

104. fatty-acid--CoA ligase (Iso-C15:0) (rxn10406_c0), EC 6.2.1.2, 6.2.1.3
   ATP + CoA + fa3 -> PPi + AMP + Iso-C15:0 CoA  (cytosol)

105. fatty-acid--CoA ligase (Iso-C16:0) (rxn10407_c0), EC 6.2.1.2, 6.2.1.3
   ATP + CoA + fa6 -> PPi + AMP + Iso-C16:0 CoA  (cytosol)

106. fatty-acid--CoA ligase (Iso-C17:0) (rxn10409_c0), EC 6.2.1.2, 6.2.1.3
   ATP + CoA + fa11 -> PPi + AMP + Iso-C17:0 CoA  (cytosol)

107. acyl coa transferase (c18:1(c9)) (rxn12282_c0), EC 6.2.1.2, 6.2.1.3
   ATP + CoA + Oleate -> PPi + H+ + AMP + cis-octadec-9-enoyl-coa  (cytosol)
   MetaNetX MNXR122919

108. b-ketoacyl synthetase (Iso-C14:0) (rxn13667_c0), EC 2.3.1.179, 2.3.1.41
   12 H+ + 8 NADPH + 4 Malonyl-acyl-carrierprotein- + Iso-C6:0 ACP -> 4 H2O + 4 CO2 + 8 NADP + 4 ACP + Iso-C14:0 ACP  (cytosol)
   Genes: NC_010655_1_1329

109. b-ketoacyl synthetase (Iso-C15:0) (rxn13668_c0), EC 2.3.1.179, 2.3.1.41
   12 H+ + 8 NADPH + 4 Malonyl-acyl-carrierprotein- + Iso-C7:0 ACP -> 4 H2O + 4 CO2 + 8 NADP + 4 ACP + iso-C15:0 ACP  (cytosol)
   Genes: NC_010655_1_1329

110. b-ketoacyl synthetase (C15:0) (rxn13669_c0), EC 2.3.1.179, 2.3.1.41
   15 H+ + 10 NADPH + 5 Malonyl-acyl-carrierprotein- + Fatty Acid (n-C5:0 ACP) -> 5 H2O + 5 CO2 + 10 NADP + 5 ACP + pentadecanoyl-ACP (n-C15:0ACP)  (cytosol)
   Genes: NC_010655_1_1329

111. b-ketoacyl synthetase (Iso-C16:0) (rxn13671_c0), EC 2.3.1.179, 2.3.1.41
   15 H+ + 10 NADPH + 5 Malonyl-acyl-carrierprotein- + Iso-C6:0 ACP -> 5 H2O + 5 CO2 + 10 NADP + 5 ACP + Iso-C16:0 ACP  (cytosol)
   Genes: NC_010655_1_1329

112. b-ketoacyl synthetase (C17:0) (rxn13673_c0), EC 2.3.1.179, 2.3.1.41
   18 H+ + 12 NADPH + 6 Malonyl-acyl-carrierprotein- + Fatty Acid (n-C5:0 ACP) -> 6 H2O + 6 CO2 + 12 NADP + 6 ACP + heptadecanoyl-ACP (n-C17:0ACP)  (cytosol)
   Genes: NC_010655_1_1329

113. RXN-9548 (rxn34724_c0), EC 3.1.2.14
   H2O + Stearoyl-[acyl-carrier protein] -> H+ + ACP + ocdca  (cytosol)